Pathway: Novobiocin biosynthesis - Herbaspirillum sp. DW155
KEGG pathway hew00401
Organism: Herbaspirillum sp. DW155 (Prokaryotes > Bacteria > Betaproteobacteria > Herbaspirillum)
Genes are placed on KEGG's reference pathway by orthology. The organism may not use every step.
Class: Metabolism > Biosynthesis of other secondary metabolites

Reactions
* L-Tyrosine <=> 3-(4-Hydroxyphenyl)pyruvate. L-Tyrosine + 2-Oxoglutarate <=> 3-(4-Hydroxyphenyl)pyruvate + L-Glutamate (R00734, EC 2.6.1.57, 2.6.1.9). Catalysed by histidinol-phosphate aminotransferase: hisC (HBDW_42290), hisC (HBDW_48520); aromatic-amino-acid transaminase: HBDW_32630, HBDW_45540.
* Prephenate => 3-(4-Hydroxyphenyl)pyruvate. Prephenate + NAD+ <=> 3-(4-Hydroxyphenyl)pyruvate + CO2 + NADH + H+ (R01728, EC 1.3.1.12). Catalysed by prephenate dehydrogenase: HBDW_37950.
